# Biosynthesis of cofactors - Treponema vincentii
KEGG pathway trz01240
Organism: Treponema vincentii (Prokaryotes > Bacteria > Spirochaetota > Treponema)
Derived from the reference map by orthology, which does not show that the pathway is active here.
Class: Pathway map

[Pyrimidine ribonucleotide biosynthesis, UMP => UDP/UTP,CDP/CTP (module M00052, complete in this genome)]
(1) UMP <=> UDP. ATP + UMP <=> ADP + UDP (R00158, EC 2.7.4.22). Catalysed by uridylate kinase: GWP43_09680.
(2) UDP <=> UTP. ATP + UDP <=> ADP + UTP (R00156, EC 2.7.4.6). Catalysed by nucleoside-diphosphate kinase: GWP43_02205.
(3) UTP => CTP. ATP + UTP + Ammonia <=> ADP + Orthophosphate + CTP (R00571, EC 6.3.4.2). Catalysed by CTP synthase: GWP43_07355. Alternatively: ATP + UTP + L-Glutamine + H2O <=> ADP + Orthophosphate + CTP + L-Glutamate (R00573, EC 6.3.4.2). Catalysed by CTP synthase: GWP43_07355.
(4) CTP <=> CDP. ATP + CDP <=> ADP + CTP (R00570, EC 2.7.4.6). Catalysed by nucleoside-diphosphate kinase: GWP43_02205.

[Pimeloyl-ACP biosynthesis, BioC-BioH pathway, malonyl-ACP => pimeloyl-ACP (module M00572, partly present)]
(1) Malonyl-[acyl-carrier protein] => Malonyl-[acp] methyl ester. Reaction R09543. No gene is listed for this step.
(2) Malonyl-[acp] methyl ester => 3-Ketoglutaryl-[acp] methyl ester. Malonyl-[acp] methyl ester + Malonyl-[acyl-carrier protein] <=> 3-Ketoglutaryl-[acp] methyl ester + CO2 + Acyl-carrier protein (R10115, EC 2.3.1.179). Catalysed by 3-oxoacyl-[acyl-carrier-protein] synthase II: fabF (GWP43_02020).
(3) 3-Ketoglutaryl-[acp] methyl ester => 3-Hydroxyglutaryl-[acp] methyl ester. 3-Ketoglutaryl-[acp] methyl ester + NADPH + H+ <=> 3-Hydroxyglutaryl-[acp] methyl ester + NADP+ (R10116, EC 1.1.1.100). Catalysed by 3-oxoacyl-[acyl-carrier protein] reductase: GWP43_02015.
(4) 3-Hydroxyglutaryl-[acp] methyl ester => Enoylglutaryl-[acp] methyl ester. 3-Hydroxyglutaryl-[acp] methyl ester <=> Enoylglutaryl-[acp] methyl ester + H2O (R10117, EC 4.2.1.59). Catalysed by 3-hydroxyacyl-[acyl-carrier-protein] dehydratase: GWP43_07770.
(5) Enoylglutaryl-[acp] methyl ester => Glutaryl-[acp] methyl ester. Reaction R10118. No gene is listed for this step.
(6) Glutaryl-[acp] methyl ester => 3-Ketopimeloyl-[acp] methyl ester. Glutaryl-[acp] methyl ester + Malonyl-[acyl-carrier protein] <=> 3-Ketopimeloyl-[acp] methyl ester + CO2 + Acyl-carrier protein (R10119, EC 2.3.1.179). Catalysed by 3-oxoacyl-[acyl-carrier-protein] synthase II: fabF.
(7) 3-Ketopimeloyl-[acp] methyl ester => 3-Hydroxypimeloyl-[acp] methyl ester. 3-Ketopimeloyl-[acp] methyl ester + NADPH + H+ <=> 3-Hydroxypimeloyl-[acp] methyl ester + NADP+ (R10120, EC 1.1.1.100). Catalysed by 3-oxoacyl-[acyl-carrier protein] reductase: GWP43_02015.
(8) 3-Hydroxypimeloyl-[acp] methyl ester => Enoylpimeloyl-[acp] methyl ester. 3-Hydroxypimeloyl-[acp] methyl ester <=> Enoylpimeloyl-[acp] methyl ester + H2O (R10121, EC 4.2.1.59). Catalysed by 3-hydroxyacyl-[acyl-carrier-protein] dehydratase: GWP43_07770.
(9) Enoylpimeloyl-[acp] methyl ester => Pimeloyl-[acyl-carrier protein] methyl ester. Reaction R10122. No gene is listed for this step.
(10) Pimeloyl-[acyl-carrier protein] methyl ester => Pimeloyl-[acyl-carrier protein]. Reaction R09725. No gene is listed for this step.

[De novo pyrimidine biosynthesis, glutamine (+ PRPP) => UMP (module M00051, partly present)]
(1) L-Glutamine => Carbamoyl phosphate. Reaction R00575. No gene is listed for this step.
(2) Carbamoyl phosphate => N-Carbamoyl-L-aspartate. Carbamoyl phosphate + L-Aspartate <=> Orthophosphate + N-Carbamoyl-L-aspartate (R01397, EC 2.1.3.2). Catalysed by aspartate carbamoyltransferase catalytic subunit: pyrB (GWP43_10565); aspartate carbamoyltransferase regulatory subunit: GWP43_10560.
(3) N-Carbamoyl-L-aspartate => (S)-Dihydroorotate. (S)-Dihydroorotate + H2O <=> N-Carbamoyl-L-aspartate (R01993, EC 3.5.2.3). Catalysed by dihydroorotase: GWP43_10540.
(4) (S)-Dihydroorotate => Orotate. (S)-Dihydroorotate + NAD+ <=> Orotate + H+ + NADH (R01869, EC 1.3.1.14). Catalysed by dihydroorotate dehydrogenase electron transfer subunit: GWP43_10555; dihydroorotate dehydrogenase (NAD+) catalytic subunit: GWP43_10550.
(5) Orotate + 5-Phospho-alpha-D-ribose 1-diphosphate => Orotidine 5'-phosphate. Orotidine 5'-phosphate + Diphosphate <=> Orotate + 5-Phospho-alpha-D-ribose 1-diphosphate (R01870, EC 2.4.2.10). Catalysed by orotate phosphoribosyltransferase: pyrE (GWP43_10535).
(6) Orotidine 5'-phosphate => UMP. Orotidine 5'-phosphate <=> UMP + CO2 (R00965, EC 4.1.1.23). Catalysed by orotidine-5'-phosphate decarboxylase: pyrF (GWP43_10545).

[C1-unit interconversion, prokaryotes (module M00140, partly present)]
(1) Tetrahydrofolate => 5,10-Methylenetetrahydrofolate. Reaction R00945. No gene is listed for this step.
(2) 5,10-Methylenetetrahydrofolate <=> 5,10-Methenyltetrahydrofolate. 5,10-Methylenetetrahydrofolate + NADP+ <=> 5,10-Methenyltetrahydrofolate + NADPH (R01220, EC 1.5.1.5). Catalysed by methylenetetrahydrofolate dehydrogenase (NADP+) / methenyltetrahydrofolate cyclohydrolase: GWP43_06905.
(3) 5,10-Methenyltetrahydrofolate <=> 10-Formyltetrahydrofolate. 5,10-Methenyltetrahydrofolate + H2O <=> 10-Formyltetrahydrofolate + H+ (R01655, EC 3.5.4.9). Catalysed by methylenetetrahydrofolate dehydrogenase (NADP+) / methenyltetrahydrofolate cyclohydrolase: GWP43_06905.
(4) 10-Formyltetrahydrofolate => Tetrahydrofolate. Tetrahydrofolate + Formate + ATP <=> ADP + Orthophosphate + 10-Formyltetrahydrofolate (R00943, EC 6.3.4.3). Catalysed by formate--tetrahydrofolate ligase: GWP43_13650.

[Adenine ribonucleotide biosynthesis, IMP => ADP,ATP (module M00049, partly present)]
(1) IMP => N6-(1,2-Dicarboxyethyl)-AMP. Reaction R01135. No gene is listed for this step.
(2) N6-(1,2-Dicarboxyethyl)-AMP => AMP. Reaction R01083. No gene is listed for this step.
(3) AMP => ADP. ATP + AMP <=> 2 ADP (R00127, EC 2.7.4.3). Catalysed by adenylate kinase: GWP43_09495.
(4) ADP => ATP. ATP + NDP <=> ADP + Nucleoside triphosphate (R00331, EC 2.7.4.6). Catalysed by nucleoside-diphosphate kinase: GWP43_02205.

[Further reactions]
  L-Glutamate => L-Glutamyl-tRNA(Glu). tRNA(Glu) + L-Glutamate + ATP <=> L-Glutamyl-tRNA(Glu) + Diphosphate + AMP (R05578, EC 6.1.1.17). Catalysed by glutamyl-tRNA synthetase: GWP43_13845.
  Riboflavin => FMN. ATP + Riboflavin <=> ADP + FMN (R00549, EC 2.7.1.26). Catalysed by riboflavin kinase / FMN adenylyltransferase: GWP43_03375.
  FMN => FAD. ATP + FMN <=> Diphosphate + FAD (R00161, EC 2.7.7.2). Catalysed by riboflavin kinase / FMN adenylyltransferase: GWP43_03375.
  Adenylyl-[sulfur-carrier protein] => Thiocarboxy-[sulfur-carrier protein]. [Enzyme]-S-sulfanylcysteine + Adenylyl-[sulfur-carrier protein] + Reduced acceptor <=> AMP + Thiocarboxy-[sulfur-carrier protein] + [Enzyme]-cysteine + Acceptor (R07461, EC 2.8.1.4). Catalysed by tRNA uracil 4-sulfurtransferase: thiI (GWP43_10335).
  Nicotinate D-ribonucleotide => Deamino-NAD+. ATP + Nicotinate D-ribonucleotide <=> Diphosphate + Deamino-NAD+ (R03005, EC 2.7.7.18). Catalysed by nicotinate-nucleotide adenylyltransferase: nadD (GWP43_03325).
  Deamino-NAD+ => NAD+. ATP + Deamino-NAD+ + L-Glutamine + H2O <=> AMP + Diphosphate + NAD+ + L-Glutamate (R00257, EC 6.3.5.1). Catalysed by NAD+ synthase (glutamine-hydrolysing): GWP43_09615.
  D-Fructose 6-phosphate => D-Mannose 6-phosphate. D-Mannose 6-phosphate <=> D-Fructose 6-phosphate (R00772, EC 5.3.1.8). Catalysed by mannose-6-phosphate isomerase: GWP43_09460.
  6-(Hydroxymethyl)-7,8-dihydropterin => Dihydropteroate. 6-(Hydroxymethyl)-7,8-dihydropterin + 4-Aminobenzoate <=> Dihydropteroate + H2O (R03066, EC 2.5.1.15). Catalysed by dihydropteroate synthase: folP (GWP43_06305).
  6-Hydroxymethyl-7,8-dihydropterin diphosphate => Dihydropteroate. 6-Hydroxymethyl-7,8-dihydropterin diphosphate + 4-Aminobenzoate <=> Diphosphate + Dihydropteroate (R03067, EC 2.5.1.15). Catalysed by dihydropteroate synthase: folP.
  Dihydropteroate => Dihydrofolate. ATP + Dihydropteroate + L-Glutamate <=> ADP + Orthophosphate + Dihydrofolate (R02237, EC 6.3.2.12, 6.3.2.17). Catalysed by dihydrofolate synthase / folylpolyglutamate synthase: GWP43_08745.
  UDP-glucose => UDP-glucuronate. UDP-glucose + H2O + 2 NAD+ <=> UDP-glucuronate + 2 NADH + 2 H+ (R00286, EC 1.1.1.22). Catalysed by UDPglucose 6-dehydrogenase: GWP43_09390.
  Pyridoxine phosphate => Pyridoxal phosphate. Pyridoxine phosphate + Oxygen <=> Hydrogen peroxide + Pyridoxal phosphate (R00278, EC 1.4.3.5). Catalysed by pyridoxamine 5'-phosphate oxidase: GWP43_13170.
  2-Dehydropantoate => (R)-Pantoate. (R)-Pantoate + NADP+ <=> 2-Dehydropantoate + NADPH + H+ (R02472, EC 1.1.1.169). Catalysed by 2-dehydropantoate 2-reductase: GWP43_11560.
  Pantetheine 4'-phosphate => Dephospho-CoA. ATP + Pantetheine 4'-phosphate <=> Diphosphate + Dephospho-CoA (R03035, EC 2.7.7.3). Catalysed by pantetheine-phosphate adenylyltransferase: coaD (GWP43_13655).
  Dephospho-CoA => CoA. ATP + Dephospho-CoA <=> ADP + CoA (R00130, EC 2.7.1.24). Catalysed by dephospho-CoA kinase: GWP43_13625.
  3-Aminopropanal => beta-Alanine. 3-Aminopropanal + NAD+ + H2O <=> beta-Alanine + NADH + H+ (R00904, EC 1.2.1.3). Catalysed by aldehyde dehydrogenase (NAD+): GWP43_10890.
  NAD+ => NADP+. ATP + NAD+ <=> ADP + NADP+ (R00104, EC 2.7.1.23). Catalysed by NAD+ kinase: GWP43_07710.
  Tetrahydrofolate <=> THF-L-glutamate. ATP + Tetrahydrofolate + L-Glutamate <=> ADP + Orthophosphate + THF-L-glutamate (R00942, EC 6.3.2.17). Catalysed by dihydrofolate synthase / folylpolyglutamate synthase: GWP43_08745.
  Pyridoxal <=> Pyridoxal phosphate. ATP + Pyridoxal <=> ADP + Pyridoxal phosphate (R00174, EC 2.7.1.35). Catalysed by pyridoxine kinase: thiD (GWP43_01445).
  L-Methionine => S-Adenosyl-L-methionine. Orthophosphate + Diphosphate + S-Adenosyl-L-methionine <=> ATP + L-Methionine + H2O (R00177, EC 2.5.1.6). Catalysed by S-adenosylmethionine synthetase: metK (GWP43_01275).
  Nicotinate => Nicotinate D-ribonucleotide. Nicotinate D-ribonucleotide + Diphosphate + ADP + Orthophosphate <=> Nicotinate + 5-Phospho-alpha-D-ribose 1-diphosphate + ATP + H2O + H+ (R01724, EC 6.3.4.21). Catalysed by nicotinate phosphoribosyltransferase: GWP43_00730.
  Pyridoxine <=> Pyridoxine phosphate. ATP + Pyridoxine <=> ADP + Pyridoxine phosphate (R01909, EC 2.7.1.35). Catalysed by pyridoxine kinase: thiD.
  L-Cysteine => [Enzyme]-S-sulfanylcysteine. [Enzyme]-cysteine + L-Cysteine <=> [Enzyme]-S-sulfanylcysteine + L-Alanine (R07460, EC 2.8.1.7). Catalysed by cysteine desulfurase: GWP43_06980.
  THF-polyglutamate <=> THF-polyglutamate. ATP + THF-polyglutamate(n) + L-Glutamate <=> ADP + Orthophosphate + THF-polyglutamate(n+1) (R04241, EC 6.3.2.17). Catalysed by dihydrofolate synthase / folylpolyglutamate synthase: GWP43_08745.

[Modules complete in this genome]
  Pyrimidine ribonucleotide biosynthesis, UMP => UDP/UTP,CDP/CTP (M00052)
